One subsystem of AGORA2 Enterococcus faecalis SF105, a genome-scale metabolic model of Enterococcus faecalis SF105, version 2.01: 3 reactions and 3 genes.

1. Superoxide Dismutase, EC 1.15.1.1
   2 proton + 2 superoxide → Hydrogen peroxide + O2  (cytosol)
   Genes: UM9_RS06280

2. hydrogen peroxide reductase (thioredoxin), EC 1.11.1.7
   Hydrogen peroxide + Reduced thioredoxin → 2 Water + Oxidized thioredoxin  (cytosol)
   Genes: UM9_RS13830

3. Hydrogen-Peroxide:Hydrogen-Peroxide Oxidoreductase Ec:1.11.1.6
   2 Hydrogen peroxide → 2 Water + O2  (cytosol)
   Genes: UM9_RS14435

Genes: UM9_RS06280, UM9_RS13830, UM9_RS14435

Subsystem: ROS detoxification